Folate biosynthesis in Lacticaseibacillus paracasei
Subsystem of Lactobacillus paracasei strain 1316.rep1_LPAR (Tjmoutinho/Lactobacillus), a genome-scale metabolic model of Lacticaseibacillus paracasei. It holds 4 reactions and 2 genes.
The model file names no subsystems; reactions are grouped by the subsystem or pathway that their identifiers have in BiGG, VMH, KEGG or MetaCyc, so a group may be only a fragment of its pathway.

reaction | equation | compartment | EC | gene rule | PMID
rxn01313_c: 5,6,7,8-tetrahydrobiopterin:NAD+ oxidoreductase | NADH + H+ + Dihydrobiopterin ⇌ NAD + Tetrahydrobiopterin | cytosol | 1.5.1.34, 1.6.99.7 | 1597_._17_._peg_._1992 | -
rxn01314_c: 5,6,7,8-tetrahydrobiopterin:NADP+ oxidoreductase | NADPH + H+ + Dihydrobiopterin ⇌ NADP + Tetrahydrobiopterin | cytosol | 1.5.1.34 | 1597_._17_._peg_._1992 | -
rxn01603_c: 7,8-dihydropteroate:L-glutamate ligase (ADP-forming) | ATP + L-Glutamate + Dihydropteroate → ADP + Phosphate + H+ + Dihydrofolate | cytosol | 6.3.2.12, 6.3.2.17 | 1597_._17_._peg_._431 and 1597_._17_._peg_._431 | -
rxn00689_c: Tetrahydrofolate:L-glutamate gamma-ligase (ADP-forming) | ATP + L-Glutamate + Tetrahydrofolate → ADP + Phosphate + H+ + THF-L-glutamate | cytosol | 6.3.2.17 | 1597_._17_._peg_._431 and 1597_._17_._peg_._431 | -

Genes: 1597_._17_._peg_._1992, 1597_._17_._peg_._431